Glyoxylate Metabolism in Marinobacter adhaerens HP15
Subsystem of Marinobacter-adhaerens-HP15-LB (27410/course-materials), a genome-scale metabolic model of Marinobacter adhaerens HP15. It holds 3 reactions and 3 genes.
The model file names no subsystems; reactions are grouped by the subsystem or pathway that their identifiers have in BiGG, VMH, KEGG or MetaCyc, so a group may be only a fragment of its pathway.

1. Glycerate kinase, EC 2.7.1.31
   ATP + (R)-Glycerate → 3-Phospho-D-glycerate + ADP + H+  (cytosol)
   Genes: WP_041645128.1

2. Glycolate dehydrogenase (NAD), EC 1.1.1.79
   Glyoxylate + H+ + Nicotinamide adenine dinucleotide - reduced → Glycolate + Nicotinamide adenine dinucleotide  (cytosol)
   Genes: KQ249_RS10875 [WP_014576773_1] or KQ249_RS02950 [WP_014579057_1]

3. Glycolate dehydrogenase (NADP), EC 1.1.1.79
   Glyoxylate + H+ + Nicotinamide adenine dinucleotide phosphate - reduced → Glycolate + Nicotinamide adenine dinucleotide phosphate  (cytosol)
   Genes: KQ249_RS02950 [WP_014579057_1]